AGORA2 Bacillus cereus BDRD ST24: Methane metabolism
Organism: Bacillus cereus BDRD ST24
4 reactions and 4 genes.

1. alpha,beta-Dihydroxyethyl-TPP:formaldehyde glycolaldehydetransferase
   alpha,beta-Dihydroxyethyl-ThDP + formaldehyde ⇌ glycerone + H+ + Thiamine diphosphate  (cytosol)
   Genes: WP_000366452.1

2. D-Xylulose-5-phosphate:formaldehyde glycolaldehydetransferase
   formaldehyde + D-xylulose 5-phosphate(2-) ⇌ glycerone + Glyceraldehyde 3-phosphate  (cytosol)
   Genes: WP_000366452.1

3. 5,10-Methylenetetrahydromethanopterin: NADP+ Oxidoreductase
   5,10-Methylenetetrahydromethanopterin + NADP+ ⇌ 5,10-Methenyl-5,6,7,8-tetrahydromethanopterin + NADPH  (cytosol)
   Genes: WP_000259555.1

4. S-(hydroxymethyl)glutathione:NADP+ oxidoreductase, EC 1.1.1.284
   S-(hydroxymethyl)glutathione(1-) + NADP+ ⇌ S-formylglutathionate(1-) + H+ + NADPH  (cytosol)
   Genes: BCERE0012_RS26700 or WP_000649086.1
   MetaNetX MNXR8605